One subsystem of AGORA2 Enterococcus faecium HF50105, a genome-scale metabolic model of Enterococcus faecium HF50105, version 2.01: 6 reactions and 8 genes.

- L-alanine ⇌ D-alanine in the cytosol. Alanine Racemase (EC 5.1.1.1), encoded by 1157481.3.189.peg. Rhea 20252; KEGG R00401; MetaNetX MNXR95693.
- 2 D-alanine + ATP → ADP + D-Alanyl-D-alanine + H+ + phosphate in the cytosol. D-alanine--D-alanine ligase (EC 6.3.2.4), no gene assigned. MetaNetX MNXR614.
- N(omega)-(L-Arginino)succinate ⇌ L-arginine + Fumarate in the cytosol. Argininosuccinate Lyase (EC 4.3.2.1), encoded by 1157481.3.1345_25.peg. Rhea 24023; KEGG R01086; MetaNetX MNXR95948.
- L-aspartate + ATP + L-glutamine + H2O → AMP + L-asparagine + L-glutamate + H+ + Diphosphate in the cytosol. Asparagine Synthase (Glutamine-Hydrolysing) (EC 6.3.5.4), encoded by 1157481.3.818_11.peg. Rhea 12231; KEGG R00578; MetaNetX MNXR96059.
- L-asparagine + H2O → L-aspartate + Ammonium in the cytosol. L-Asparagine Amidohydrolase / Cyanoamino Acid Metabolism / Nitrogen Metabolism Ec:3.5.1.1 Ec:3.5.1.38, encoded by 1157481.3.1741_15.peg. MetaNetX MNXR81754.
- 2-Oxoglutarate + L-aspartate ⇌ L-glutamate + Oxaloacetate in the cytosol. Aspartate Transaminase (EC 2.6.1.1), encoded by 1157481.3.1819.peg or 1157481.3.1965.peg or 1157481.3.2166.peg or 1157481.3.725.peg. Rhea 21827; KEGG R00355; MetaNetX MNXR96079.

Subsystem: Alanine and aspartate metabolism